One subsystem of KBase model GCF_000024965.1, a genome-scale metabolic model of Xylanimonas cellulosilytica DSM 15894: 12 reactions and 13 genes.
The model file names no subsystems; reactions are grouped by the subsystem or pathway that their identifiers have in BiGG, VMH, KEGG or MetaCyc, so a group may be only a fragment of its pathway.

1. (S)-1-pyrroline-5-carboxylate:NAD+ oxidoreductase, EC 1.5.1.12
   2 H2O + NAD + 1-Pyrroline-5-carboxylate ⇌ NADH + L-Glutamate + H+  (cytosol)
   Genes: XCEL_RS13180
   KEGG R00707

2. L-glutamine:D-fructose-6-phosphate isomerase (deaminating), EC 2.6.1.16
   L-Glutamine + D-fructose-6-phosphate ⇌ L-Glutamate + D-Glucosamine phosphate  (cytosol)
   Genes: XCEL_RS03350
   KEGG R00768

3. L-Glutamate:NAD+ oxidoreductase (deaminating), EC 1.4.1.2, 1.4.1.3, 1.4.1.4
   H2O + NAD + L-Glutamate ⇌ NADH + NH3 + 2-Oxoglutarate + H+  (cytosol)
   Genes: XCEL_RS13200
   KEGG R00243

4. L-Glutamate:NADP+ oxidoreductase (deaminating), EC 1.4.1.3, 1.4.1.4
   H2O + NADP + L-Glutamate ⇌ NADPH + NH3 + 2-Oxoglutarate + H+  (cytosol)
   Genes: XCEL_RS11545 and XCEL_RS13200
   KEGG R00248

5. L-Aspartate:2-oxoglutarate aminotransferase, EC 2.6.1.1
   2-Oxoglutarate + L-Aspartate ⇌ L-Glutamate + Oxaloacetate  (cytosol)
   Genes: XCEL_RS05125
   KEGG R00355

6. L-Glutamate:ammonia ligase (ADP-forming), EC 6.3.1.2
   ATP + NH3 + L-Glutamate → ADP + Phosphate + L-Glutamine + H+  (cytosol)
   Genes: XCEL_RS10245 and XCEL_RS10290
   KEGG R00253

7. L-Glutamine amidohydrolase, EC 3.5.1.2, 3.5.1.38, 6.3.5.4
   H2O + L-Glutamine → NH3 + L-Glutamate  (cytosol)
   Genes: XCEL_RS16435
   KEGG R00256

8. L-Glutamate:NADP+ oxidoreductase (transaminating), EC 1.4.1.13
   NADP + 2 L-Glutamate ⇌ NADPH + 2-Oxoglutarate + L-Glutamine + H+  (cytosol)
   Genes: XCEL_RS07545 and XCEL_RS07540
   KEGG R00114

9. L-Alanine:NAD+ oxidoreductase (deaminating), EC 1.4.1.1
   H2O + NAD + L-Alanine ⇌ NADH + NH3 + Pyruvate + H+  (cytosol)
   Genes: XCEL_RS08890
   KEGG R00396

10. L-Citrulline:L-aspartate ligase (AMP-forming), EC 6.3.4.5
   ATP + L-Aspartate + Citrulline ⇌ PPi + AMP + 2 H+ + L-Argininosuccinate  (cytosol)
   Genes: XCEL_RS08870
   KEGG R01954

11. 2-(Nomega-L-arginino)succinate arginine-lyase (fumarate-forming), EC 4.3.2.1
   L-Argininosuccinate ⇌ L-Arginine + Fumarate  (cytosol)
   Genes: XCEL_RS06695
   KEGG R01086

12. L-Aspartate:ammonia ligase (AMP-forming), EC 6.3.1.1, 6.3.5.4
   ATP + NH3 + L-Aspartate → PPi + AMP + 2 H+ + L-Asparagine  (cytosol)
   KEGG R00483

Genes: XCEL_RS06695, XCEL_RS03350, XCEL_RS13180, XCEL_RS13200, XCEL_RS10245, XCEL_RS10290, XCEL_RS16435, XCEL_RS11545, XCEL_RS08890, XCEL_RS05125, XCEL_RS08870, XCEL_RS07545, XCEL_RS07540

Subsystem: Alanine, aspartate and glutamate metabolism